Benzoate degradation in Fusobacterium animalis
Subsystem of 76859.52 (emmamglass/PATHGENN), a genome-scale metabolic model of Fusobacterium animalis. It holds 5 reactions and 5 genes.
The model file names no subsystems; reactions are grouped by the subsystem or pathway that their identifiers have in BiGG, VMH, KEGG or MetaCyc, so a group may be only a fragment of its pathway.
Gene identifiers with a prefix, such as fus:HMPREF0409_00745, appear to be sequence matches in KEGG and can belong to other species.

1. (S)-3-Hydroxybutanoyl-CoA:NADP+ oxidoreductase (rxn34632_c), EC 1.1.1.157
   NADPH + H+ + Acetoacetyl-CoA <-> (S)-3-Hydroxybutyryl-CoA + NADP  (cytosol)
   Genes: fus:HMPREF0409_00745

2. Glutaconyl Coenzyme A Decarboxylase (rxn19825_c), EC 4.1.1.70, 7.2.4.e
   Glutaconyl-1-CoA + H+ -> CO2 + Crotonyl-CoA  (cytosol)
   Genes: fne:FSDG_02107

3. 4-Carboxymuconolactone carboxy-lyase (rxn02483_c), EC 4.1.1.44
   4-Carboxymuconolactone + H+ -> CO2 + 3-oxoadipate-enol-lactone  (cytosol)
   Genes: vbc:C5Q97_18630

4. 4-Carboxymethylbut-3-en-4-olide enol-lactonohydrolase (rxn02144_c), EC 3.1.1.24
   3-oxoadipate-enol-lactone + H2O <-> 3-Oxoadipate + H+  (cytosol)
   Genes: mhyd:GTQ55_07745

5. 2,5-Dihydro-5-oxofuran-2-acetate lyase (decyclizing) (rxn15641_c), EC 5.5.1.1
   cis,cis-Muconate + H+ <-> (+)-Muconolactone  (cytosol)
   Genes: rer:RER_54220

Genes: mhyd:GTQ55_07745, fus:HMPREF0409_00745, fne:FSDG_02107, vbc:C5Q97_18630, rer:RER_54220